Glycine, serine and threonine metabolism in an organism or community that the file does not name
Subsystem of 49688 (SBRG/Pseudomonas_putida_GEMs), a genome-scale metabolic model of an organism or community that the file does not name. It holds 4 reactions and 3 genes.
The model file names no subsystems; reactions are grouped by the subsystem or pathway that their identifiers have in BiGG, VMH, KEGG or MetaCyc, so a group may be only a fragment of its pathway.

1. Aminoacetaldehyde CO2 ligase spontaneous reaction
   2-Aminomalonate semialdehyde + H+ → Aminoacetaldehyde + CO2  (cytosol)
   Genes: PP_s0001

2. betaine aldehyde dehydrogenase, EC 1.2.1.8
   Betaine aldehyde + H2O + NAD+ → Glycine betaine + 2 H+ + NADH  (cytosol)
   Genes: PP_5063

3. 2 Oxobutanoate dehydrogenase cytosolic, EC 1.2.7.2
   2-Oxobutanoate + CoA + NAD+ → CO2 + NADH + Propanoyl-CoA  (cytosol)

4. Glycine dehydrogenase (decarboxylating), EC 1.4.4.2
   Glycine + Lipoylprotein S2X → S Aminomethyldihydrolipoylprotein + CO2  (mitochondrion)
   Genes: 12633_02227

Genes: PP_s0001, PP_5063, 12633_02227